One subsystem of Path2Models BMID000000142741, a genome-scale metabolic model of Neisseria meningitidis serogroup B (strain M04-240196): 9 reactions and 5 genes.
The model assigns no subsystems; reactions are grouped by the KEGG pathway of their KEGG reaction, so a group may be only a fragment of its pathway. Arrows are two-way because the pipeline did not curate directions.

- H2O + dioxygen + pyridoxaminium(1+) <=> NH4(+) + hydrogen peroxide + pyridoxal in the intracellular. Pyridoxamine:oxygen oxidoreductase (deaminating) (EC 1.4.3.5), encoded by NMBM04240196_0846. KEGG R01710.
- H2O + pyridoxamine 5'-phosphate(1-) + dioxygen <=> NH4(+) + pyridoxal 5'-phosphate + hydrogen peroxide in the intracellular. Pyridoxamine-5'-phosphate:oxygen oxidoreductase (deaminating) (EC 1.4.3.5), encoded by NMBM04240196_0846. KEGG R00277.
- dioxygen + pyridoxine 5'-phosphate(2-) <=> pyridoxal 5'-phosphate + hydrogen peroxide in the intracellular. Pyridoxine 5-phosphate:oxygen oxidoreductase (EC 1.4.3.5), encoded by NMBM04240196_0846. KEGG R00278.
- dioxygen + pyridoxine <=> hydrogen peroxide + pyridoxal in the intracellular. Pyridoxine:oxygen oxidoreductase (deaminating) (EC 1.1.3.12, 1.4.3.5), encoded by NMBM04240196_0846. KEGG R01711.
- H(+) + pyridoxal + NADPH <=> pyridoxine + NADP(+) in the intracellular. Pyridoxine:NADP+ 4-oxidoreductase (EC 1.1.1.65), encoded by NMBM04240196_0846. KEGG R01708.
- 2 H(+) + NADH(2-) + (2S)-2-amino-3-oxo-4-(phosphonatooxy)butanoate <=> 4-(phosphonooxy)-L-threonine + NAD(+) in the intracellular. NAD-dependent threonine 4-phosphate dehydrogenase (EC 1.1.1.262), encoded by NMBM04240196_0203. KEGG R05681.
- H2O + 4-(phosphonooxy)-L-threonine <=> 4-hydroxy-L-threonine + phosphate in the intracellular. O-Phospho-4-hydroxy-L-threonine phospho-lyase (adding water) (EC 4.2.3.1), encoded by NMBM04240196_1115. KEGG R05086.
- 2-oxoglutarate + 4-(phosphonooxy)-L-threonine <=> (R)-3-hydroxy-2-oxo-4-(phosphonatoooxy)butanoate + L-glutamate in the intracellular. O-Phospho-4-hydroxy-L-threonine:2-oxoglutarate aminotransferase (EC 2.6.1.52), encoded by NMBM04240196_0596. KEGG R05085.
- H(+) + 2 H2O + pyridoxine 5'-phosphate(2-) + phosphate <=> 3-ammonio-2-oxopropyl phosphate(1-) + 1-deoxy-D-xylulose 5-phosphate(2-) in the intracellular. pyridoxine 5'-phosphate synthase (EC 2.6.99.2), encoded by NMBM04240196_0454. KEGG R05838.

Genes: NMBM04240196_0846, NMBM04240196_1115, NMBM04240196_0203, NMBM04240196_0596, NMBM04240196_0454

Subsystem: Vitamin B6 metabolism